Tyrosine metabolism - Geobacillus sp. LC300
KEGG pathway gel00350
Organism: Geobacillus sp. LC300 (Prokaryotes > Bacteria > Bacilli > Geobacillus)
The steps and any description are KEGG's general ones. This genome's genes are matched to them by orthology.
Only part of this genome's gene assignments is listed here.
Class: Metabolism > Amino acid metabolism

Reactions:
L-Tyrosine <=> 3-(4-Hydroxyphenyl)pyruvate. L-Tyrosine + 2-Oxoglutarate <=> 3-(4-Hydroxyphenyl)pyruvate + L-Glutamate (R00734, EC 2.6.1.1). Catalysed by aspartate aminotransferase: IB49_02630.
3,4-Dihydroxyphenylethyleneglycol <=> 3,4-Dihydroxymandelaldehyde. 3,4-Dihydroxyphenylethyleneglycol + NAD+ <=> 3,4-Dihydroxymandelaldehyde + NADH + H+ (R04880, EC 1.1.1.1). Catalysed by alcohol dehydrogenase, propanol-preferring: IB49_13935.
